Pathway: Nicotinate and nicotinamide metabolism - Mycoplasmoides pneumoniae 309
KEGG pathway mpm00760
Organism: Mycoplasmoides pneumoniae 309 (Prokaryotes > Bacteria > Mycoplasmatota > Mycoplasmoides)
Projected from a reference pathway through KEGG orthologs, so not all of it need apply to this organism.
Class: Metabolism > Metabolism of cofactors and vitamins

## Reactions
  Nicotinate D-ribonucleotide <=> Deamino-NAD+. ATP + Nicotinate D-ribonucleotide <=> Diphosphate + Deamino-NAD+ (R03005, EC 2.7.7.18). Catalysed by nicotinate-nucleotide adenylyltransferase: nadD (MPNA3360).
  Deamino-NAD+ => NAD+. ATP + Deamino-NAD+ + Ammonia <=> AMP + Diphosphate + NAD+ (R00189, EC 6.3.1.5). Catalysed by NAD+ synthase: MPNA5620.
  Nicotinate D-ribonucleoside <=> Nicotinate. Nicotinate D-ribonucleoside + Orthophosphate <=> Nicotinate + alpha-D-Ribose 1-phosphate + H+ (R02295, EC 2.4.2.1). Catalysed by purine-nucleoside phosphorylase: deoD (MPNA0620).
  Nicotinamide D-ribonucleotide <=> NAD+. ATP + Nicotinamide D-ribonucleotide <=> Diphosphate + NAD+ (R00137, EC 2.7.7.18). Catalysed by nicotinate-nucleotide adenylyltransferase: nadD.
  NAD+ => NADP+. ATP + NAD+ <=> ADP + NADP+ (R00104, EC 2.7.1.23). Catalysed by NAD+ kinase: ppnK (MPNA2670).
  Nicotinamide D-ribonucleotide <=> Nicotinamide. Nicotinamide D-ribonucleotide + Diphosphate <=> Nicotinamide + 5-Phospho-alpha-D-ribose 1-diphosphate (R01271, EC 2.4.2.12). Catalysed by nicotinamide phosphoribosyltransferase: MPNA0470.
  Nicotinamide D-ribonucleotide => Nicotinate D-ribonucleotide. Nicotinamide D-ribonucleotide + H2O <=> Nicotinate D-ribonucleotide + Ammonia (R02322, EC 3.5.1.42). Catalysed by nicotinamide-nucleotide amidase: MPNA2540.
  Nicotinamide-beta-riboside <=> Nicotinamide. Nicotinamide-beta-riboside + Orthophosphate <=> Nicotinamide + alpha-D-Ribose 1-phosphate (R02294, EC 2.4.2.1). Catalysed by purine-nucleoside phosphorylase: deoD.
